Carnitine O-palmitoyltransferase 1, muscle isoform (gene CPT1B, UniProt Q92523, HMDBP00308, locus 22q13.33); also called CPT I, CPT1-M, CPTI-M, Carnitine O-palmitoyltransferase I, muscle isoform, Carnitine palmitoyltransferase 1B, Carnitine palmitoyltransferase I-like protein (part 7 of 26)

Organism: Homo sapiens

Associated metabolites:
TG(20:0/20:3n6/14:1(9Z)); TG(20:0/20:3n6/16:1(9Z)); TG(20:0/20:3n6/18:1(11Z)); TG(20:0/20:3n6/18:1(9Z)); TG(20:0/20:3n6/20:1(11Z)); TG(20:0/20:3n6/20:3(5Z,8Z,11Z)); TG(20:0/20:3n6/22:1(13Z)); TG(20:0/20:3n6/24:1(15Z)); TG(20:0/20:3n6/18:2(9Z,12Z)); TG(20:0/20:3n6/18:3(6Z,9Z,12Z)); TG(20:0/20:3n6/20:2n6); TG(20:0/20:3n6/20:3n6); TG(20:0/20:3n6/20:4(5Z,8Z,11Z,14Z)); TG(20:0/20:3n6/22:2(13Z,16Z)); TG(20:0/20:3n6/22:4(7Z,10Z,13Z,16Z)); TG(20:0/20:3n6/22:5(4Z,7Z,10Z,13Z,16Z)); TG(20:0/20:3n6/18:3(9Z,12Z,15Z)); TG(20:0/20:3n6/18:4(6Z,9Z,12Z,15Z)); TG(20:0/20:3n6/20:4(8Z,11Z,14Z,17Z)); TG(20:0/20:3n6/20:5(5Z,8Z,11Z,14Z,17Z)); TG(20:0/20:3n6/22:5(7Z,10Z,13Z,16Z,19Z)); TG(20:0/20:3n6/22:6(4Z,7Z,10Z,13Z,16Z,19Z)); TG(20:0/20:3n6/O-18:0); TG(20:0/20:4(5Z,8Z,11Z,14Z)/20:0); TG(20:0/20:4(5Z,8Z,11Z,14Z)/22:0); TG(20:0/20:4(5Z,8Z,11Z,14Z)/24:0); TG(20:0/20:4(5Z,8Z,11Z,14Z)/14:1(9Z)); TG(20:0/20:4(5Z,8Z,11Z,14Z)/16:1(9Z)); TG(20:0/20:4(5Z,8Z,11Z,14Z)/18:1(11Z)); TG(20:0/20:4(5Z,8Z,11Z,14Z)/18:1(9Z)); TG(20:0/20:4(5Z,8Z,11Z,14Z)/20:1(11Z)); TG(20:0/20:4(5Z,8Z,11Z,14Z)/20:3(5Z,8Z,11Z)); TG(20:0/20:4(5Z,8Z,11Z,14Z)/22:1(13Z)); TG(20:0/20:4(5Z,8Z,11Z,14Z)/24:1(15Z)); TG(20:0/20:4(5Z,8Z,11Z,14Z)/18:2(9Z,12Z)); TG(20:0/20:4(5Z,8Z,11Z,14Z)/18:3(6Z,9Z,12Z)); TG(20:0/20:4(5Z,8Z,11Z,14Z)/20:2n6); TG(20:0/20:4(5Z,8Z,11Z,14Z)/20:3n6); TG(20:0/20:4(5Z,8Z,11Z,14Z)/22:2(13Z,16Z)); TG(20:0/20:4(5Z,8Z,11Z,14Z)/22:4(7Z,10Z,13Z,16Z)); TG(20:0/20:4(5Z,8Z,11Z,14Z)/22:5(4Z,7Z,10Z,13Z,16Z)); TG(20:0/20:4(5Z,8Z,11Z,14Z)/18:3(9Z,12Z,15Z)); TG(20:0/20:4(5Z,8Z,11Z,14Z)/18:4(6Z,9Z,12Z,15Z)); TG(20:0/20:4(5Z,8Z,11Z,14Z)/20:4(8Z,11Z,14Z,17Z)); TG(20:0/20:4(5Z,8Z,11Z,14Z)/20:5(5Z,8Z,11Z,14Z,17Z)); TG(20:0/20:4(5Z,8Z,11Z,14Z)/22:5(7Z,10Z,13Z,16Z,19Z)); TG(20:0/20:4(5Z,8Z,11Z,14Z)/22:6(4Z,7Z,10Z,13Z,16Z,19Z)); TG(20:0/20:4(5Z,8Z,11Z,14Z)/O-18:0); TG(20:0/22:2(13Z,16Z)/20:0); TG(20:0/22:2(13Z,16Z)/22:0); TG(20:0/22:2(13Z,16Z)/24:0); TG(20:0/22:2(13Z,16Z)/14:1(9Z)); TG(20:0/22:2(13Z,16Z)/16:1(9Z)); TG(20:0/22:2(13Z,16Z)/18:1(11Z)); TG(20:0/22:2(13Z,16Z)/18:1(9Z)); TG(20:0/22:2(13Z,16Z)/20:1(11Z)); TG(20:0/22:2(13Z,16Z)/20:3(5Z,8Z,11Z)); TG(20:0/22:2(13Z,16Z)/22:1(13Z)); TG(20:0/22:2(13Z,16Z)/24:1(15Z)); TG(20:0/22:2(13Z,16Z)/18:2(9Z,12Z)); TG(20:0/22:2(13Z,16Z)/18:3(6Z,9Z,12Z)); TG(20:0/22:2(13Z,16Z)/20:2n6); TG(20:0/22:2(13Z,16Z)/20:3n6); TG(20:0/22:2(13Z,16Z)/20:4(5Z,8Z,11Z,14Z)); TG(20:0/22:2(13Z,16Z)/22:2(13Z,16Z)); TG(20:0/22:2(13Z,16Z)/22:4(7Z,10Z,13Z,16Z)); TG(20:0/22:2(13Z,16Z)/22:5(4Z,7Z,10Z,13Z,16Z)); TG(20:0/22:2(13Z,16Z)/18:3(9Z,12Z,15Z)); TG(20:0/22:2(13Z,16Z)/18:4(6Z,9Z,12Z,15Z)); TG(20:0/22:2(13Z,16Z)/20:4(8Z,11Z,14Z,17Z)); TG(20:0/22:2(13Z,16Z)/20:5(5Z,8Z,11Z,14Z,17Z)); TG(20:0/22:2(13Z,16Z)/22:5(7Z,10Z,13Z,16Z,19Z)); TG(20:0/22:2(13Z,16Z)/22:6(4Z,7Z,10Z,13Z,16Z,19Z)); TG(20:0/22:2(13Z,16Z)/O-18:0); TG(20:0/22:4(7Z,10Z,13Z,16Z)/20:0); TG(20:0/22:4(7Z,10Z,13Z,16Z)/22:0); TG(20:0/22:4(7Z,10Z,13Z,16Z)/24:0); TG(20:0/22:4(7Z,10Z,13Z,16Z)/14:1(9Z)); TG(20:0/22:4(7Z,10Z,13Z,16Z)/16:1(9Z)); TG(20:0/22:4(7Z,10Z,13Z,16Z)/18:1(11Z)); TG(20:0/22:4(7Z,10Z,13Z,16Z)/18:1(9Z)); TG(20:0/22:4(7Z,10Z,13Z,16Z)/20:1(11Z)); TG(20:0/22:4(7Z,10Z,13Z,16Z)/20:3(5Z,8Z,11Z)); TG(20:0/22:4(7Z,10Z,13Z,16Z)/22:1(13Z)); TG(20:0/22:4(7Z,10Z,13Z,16Z)/24:1(15Z)); TG(20:0/22:4(7Z,10Z,13Z,16Z)/18:2(9Z,12Z)); TG(20:0/22:4(7Z,10Z,13Z,16Z)/18:3(6Z,9Z,12Z)); TG(20:0/22:4(7Z,10Z,13Z,16Z)/20:2n6); TG(20:0/22:4(7Z,10Z,13Z,16Z)/20:3n6); TG(20:0/22:4(7Z,10Z,13Z,16Z)/20:4(5Z,8Z,11Z,14Z)); TG(20:0/22:4(7Z,10Z,13Z,16Z)/22:2(13Z,16Z)); TG(20:0/22:4(7Z,10Z,13Z,16Z)/22:4(7Z,10Z,13Z,16Z)); TG(20:0/22:4(7Z,10Z,13Z,16Z)/22:5(4Z,7Z,10Z,13Z,16Z)); TG(20:0/22:4(7Z,10Z,13Z,16Z)/18:3(9Z,12Z,15Z)); TG(20:0/22:4(7Z,10Z,13Z,16Z)/18:4(6Z,9Z,12Z,15Z)); TG(20:0/22:4(7Z,10Z,13Z,16Z)/20:4(8Z,11Z,14Z,17Z)); TG(20:0/22:4(7Z,10Z,13Z,16Z)/20:5(5Z,8Z,11Z,14Z,17Z)); TG(20:0/22:4(7Z,10Z,13Z,16Z)/22:5(7Z,10Z,13Z,16Z,19Z)); TG(20:0/22:4(7Z,10Z,13Z,16Z)/22:6(4Z,7Z,10Z,13Z,16Z,19Z)); TG(20:0/22:4(7Z,10Z,13Z,16Z)/O-18:0); TG(20:0/22:5(4Z,7Z,10Z,13Z,16Z)/20:0); TG(20:0/22:5(4Z,7Z,10Z,13Z,16Z)/22:0); TG(20:0/22:5(4Z,7Z,10Z,13Z,16Z)/24:0); TG(20:0/22:5(4Z,7Z,10Z,13Z,16Z)/14:1(9Z)); TG(20:0/22:5(4Z,7Z,10Z,13Z,16Z)/16:1(9Z)); TG(20:0/22:5(4Z,7Z,10Z,13Z,16Z)/18:1(11Z)); TG(20:0/22:5(4Z,7Z,10Z,13Z,16Z)/18:1(9Z)); TG(20:0/22:5(4Z,7Z,10Z,13Z,16Z)/20:1(11Z)); TG(20:0/22:5(4Z,7Z,10Z,13Z,16Z)/20:3(5Z,8Z,11Z)); TG(20:0/22:5(4Z,7Z,10Z,13Z,16Z)/22:1(13Z)); TG(20:0/22:5(4Z,7Z,10Z,13Z,16Z)/24:1(15Z)); TG(20:0/22:5(4Z,7Z,10Z,13Z,16Z)/18:2(9Z,12Z)); TG(20:0/22:5(4Z,7Z,10Z,13Z,16Z)/18:3(6Z,9Z,12Z)); TG(20:0/22:5(4Z,7Z,10Z,13Z,16Z)/20:2n6); TG(20:0/22:5(4Z,7Z,10Z,13Z,16Z)/20:3n6); TG(20:0/22:5(4Z,7Z,10Z,13Z,16Z)/20:4(5Z,8Z,11Z,14Z)); TG(20:0/22:5(4Z,7Z,10Z,13Z,16Z)/22:2(13Z,16Z)); TG(20:0/22:5(4Z,7Z,10Z,13Z,16Z)/22:4(7Z,10Z,13Z,16Z)); TG(20:0/22:5(4Z,7Z,10Z,13Z,16Z)/22:5(4Z,7Z,10Z,13Z,16Z)); TG(20:0/22:5(4Z,7Z,10Z,13Z,16Z)/18:3(9Z,12Z,15Z)); TG(20:0/22:5(4Z,7Z,10Z,13Z,16Z)/18:4(6Z,9Z,12Z,15Z)); TG(20:0/22:5(4Z,7Z,10Z,13Z,16Z)/20:4(8Z,11Z,14Z,17Z)); TG(20:0/22:5(4Z,7Z,10Z,13Z,16Z)/20:5(5Z,8Z,11Z,14Z,17Z)); TG(20:0/22:5(4Z,7Z,10Z,13Z,16Z)/22:5(7Z,10Z,13Z,16Z,19Z)); TG(20:0/22:5(4Z,7Z,10Z,13Z,16Z)/22:6(4Z,7Z,10Z,13Z,16Z,19Z)); TG(20:0/22:5(4Z,7Z,10Z,13Z,16Z)/O-18:0); TG(20:0/18:3(9Z,12Z,15Z)/20:0); TG(20:0/18:3(9Z,12Z,15Z)/22:0); TG(20:0/18:3(9Z,12Z,15Z)/24:0); TG(20:0/18:3(9Z,12Z,15Z)/14:1(9Z)); TG(20:0/18:3(9Z,12Z,15Z)/16:1(9Z)); TG(20:0/18:3(9Z,12Z,15Z)/18:1(11Z)); TG(20:0/18:3(9Z,12Z,15Z)/18:1(9Z)); TG(20:0/18:3(9Z,12Z,15Z)/20:1(11Z)); TG(20:0/18:3(9Z,12Z,15Z)/20:3(5Z,8Z,11Z)); TG(20:0/18:3(9Z,12Z,15Z)/22:1(13Z)); TG(20:0/18:3(9Z,12Z,15Z)/24:1(15Z)); TG(20:0/18:3(9Z,12Z,15Z)/18:2(9Z,12Z)); TG(20:0/18:3(9Z,12Z,15Z)/18:3(6Z,9Z,12Z)); TG(20:0/18:3(9Z,12Z,15Z)/20:2n6); TG(20:0/18:3(9Z,12Z,15Z)/20:3n6); TG(20:0/18:3(9Z,12Z,15Z)/20:4(5Z,8Z,11Z,14Z)); TG(20:0/18:3(9Z,12Z,15Z)/22:2(13Z,16Z)); TG(20:0/18:3(9Z,12Z,15Z)/22:4(7Z,10Z,13Z,16Z)); TG(20:0/18:3(9Z,12Z,15Z)/22:5(4Z,7Z,10Z,13Z,16Z)); TG(20:0/18:3(9Z,12Z,15Z)/18:3(9Z,12Z,15Z)); TG(20:0/18:3(9Z,12Z,15Z)/18:4(6Z,9Z,12Z,15Z)); TG(20:0/18:3(9Z,12Z,15Z)/20:4(8Z,11Z,14Z,17Z)); TG(20:0/18:3(9Z,12Z,15Z)/20:5(5Z,8Z,11Z,14Z,17Z)); TG(20:0/18:3(9Z,12Z,15Z)/22:5(7Z,10Z,13Z,16Z,19Z)); TG(20:0/18:3(9Z,12Z,15Z)/22:6(4Z,7Z,10Z,13Z,16Z,19Z)); TG(20:0/18:3(9Z,12Z,15Z)/O-18:0); TG(20:0/18:4(6Z,9Z,12Z,15Z)/20:0); TG(20:0/18:4(6Z,9Z,12Z,15Z)/22:0); TG(20:0/18:4(6Z,9Z,12Z,15Z)/24:0); TG(20:0/18:4(6Z,9Z,12Z,15Z)/14:1(9Z)); TG(20:0/18:4(6Z,9Z,12Z,15Z)/16:1(9Z)); TG(20:0/18:4(6Z,9Z,12Z,15Z)/18:1(11Z)); TG(20:0/18:4(6Z,9Z,12Z,15Z)/18:1(9Z)); TG(20:0/18:4(6Z,9Z,12Z,15Z)/20:1(11Z)); TG(20:0/18:4(6Z,9Z,12Z,15Z)/20:3(5Z,8Z,11Z)); TG(20:0/18:4(6Z,9Z,12Z,15Z)/22:1(13Z)); TG(20:0/18:4(6Z,9Z,12Z,15Z)/24:1(15Z)); TG(20:0/18:4(6Z,9Z,12Z,15Z)/18:2(9Z,12Z)); TG(20:0/18:4(6Z,9Z,12Z,15Z)/18:3(6Z,9Z,12Z)); TG(20:0/18:4(6Z,9Z,12Z,15Z)/20:2n6); TG(20:0/18:4(6Z,9Z,12Z,15Z)/20:3n6); TG(20:0/18:4(6Z,9Z,12Z,15Z)/20:4(5Z,8Z,11Z,14Z)); TG(20:0/18:4(6Z,9Z,12Z,15Z)/22:2(13Z,16Z)); TG(20:0/18:4(6Z,9Z,12Z,15Z)/22:4(7Z,10Z,13Z,16Z)); TG(20:0/18:4(6Z,9Z,12Z,15Z)/22:5(4Z,7Z,10Z,13Z,16Z)); TG(20:0/18:4(6Z,9Z,12Z,15Z)/18:3(9Z,12Z,15Z)); TG(20:0/18:4(6Z,9Z,12Z,15Z)/18:4(6Z,9Z,12Z,15Z)); TG(20:0/18:4(6Z,9Z,12Z,15Z)/20:4(8Z,11Z,14Z,17Z)); TG(20:0/18:4(6Z,9Z,12Z,15Z)/20:5(5Z,8Z,11Z,14Z,17Z)); TG(20:0/18:4(6Z,9Z,12Z,15Z)/22:5(7Z,10Z,13Z,16Z,19Z)); TG(20:0/18:4(6Z,9Z,12Z,15Z)/22:6(4Z,7Z,10Z,13Z,16Z,19Z)); TG(20:0/18:4(6Z,9Z,12Z,15Z)/O-18:0); TG(20:0/20:4(8Z,11Z,14Z,17Z)/20:0); TG(20:0/20:4(8Z,11Z,14Z,17Z)/22:0); TG(20:0/20:4(8Z,11Z,14Z,17Z)/24:0); TG(20:0/20:4(8Z,11Z,14Z,17Z)/14:1(9Z)); TG(20:0/20:4(8Z,11Z,14Z,17Z)/16:1(9Z)); TG(20:0/20:4(8Z,11Z,14Z,17Z)/18:1(11Z)); TG(20:0/20:4(8Z,11Z,14Z,17Z)/18:1(9Z)); TG(20:0/20:4(8Z,11Z,14Z,17Z)/20:1(11Z)); TG(20:0/20:4(8Z,11Z,14Z,17Z)/20:3(5Z,8Z,11Z)); TG(20:0/20:4(8Z,11Z,14Z,17Z)/22:1(13Z)); TG(20:0/20:4(8Z,11Z,14Z,17Z)/24:1(15Z)); TG(20:0/20:4(8Z,11Z,14Z,17Z)/18:2(9Z,12Z)); TG(20:0/20:4(8Z,11Z,14Z,17Z)/18:3(6Z,9Z,12Z)); TG(20:0/20:4(8Z,11Z,14Z,17Z)/20:2n6); TG(20:0/20:4(8Z,11Z,14Z,17Z)/20:3n6); TG(20:0/20:4(8Z,11Z,14Z,17Z)/20:4(5Z,8Z,11Z,14Z)); TG(20:0/20:4(8Z,11Z,14Z,17Z)/22:2(13Z,16Z)); TG(20:0/20:4(8Z,11Z,14Z,17Z)/22:4(7Z,10Z,13Z,16Z)); TG(20:0/20:4(8Z,11Z,14Z,17Z)/22:5(4Z,7Z,10Z,13Z,16Z)); TG(20:0/20:4(8Z,11Z,14Z,17Z)/18:3(9Z,12Z,15Z)); TG(20:0/20:4(8Z,11Z,14Z,17Z)/18:4(6Z,9Z,12Z,15Z)); TG(20:0/20:4(8Z,11Z,14Z,17Z)/20:4(8Z,11Z,14Z,17Z)); TG(20:0/20:4(8Z,11Z,14Z,17Z)/20:5(5Z,8Z,11Z,14Z,17Z)); TG(20:0/20:4(8Z,11Z,14Z,17Z)/22:5(7Z,10Z,13Z,16Z,19Z)); TG(20:0/20:4(8Z,11Z,14Z,17Z)/22:6(4Z,7Z,10Z,13Z,16Z,19Z)); TG(20:0/20:4(8Z,11Z,14Z,17Z)/O-18:0); TG(20:0/20:5(5Z,8Z,11Z,14Z,17Z)/20:0); TG(20:0/20:5(5Z,8Z,11Z,14Z,17Z)/22:0); TG(20:0/20:5(5Z,8Z,11Z,14Z,17Z)/24:0); TG(20:0/20:5(5Z,8Z,11Z,14Z,17Z)/14:1(9Z)); TG(20:0/20:5(5Z,8Z,11Z,14Z,17Z)/16:1(9Z)); TG(20:0/20:5(5Z,8Z,11Z,14Z,17Z)/18:1(11Z)); TG(20:0/20:5(5Z,8Z,11Z,14Z,17Z)/18:1(9Z)); TG(20:0/20:5(5Z,8Z,11Z,14Z,17Z)/20:1(11Z)); TG(20:0/20:5(5Z,8Z,11Z,14Z,17Z)/20:3(5Z,8Z,11Z)); TG(20:0/20:5(5Z,8Z,11Z,14Z,17Z)/22:1(13Z)); TG(20:0/20:5(5Z,8Z,11Z,14Z,17Z)/24:1(15Z)); TG(20:0/20:5(5Z,8Z,11Z,14Z,17Z)/18:2(9Z,12Z)); TG(20:0/20:5(5Z,8Z,11Z,14Z,17Z)/18:3(6Z,9Z,12Z)); TG(20:0/20:5(5Z,8Z,11Z,14Z,17Z)/20:2n6); TG(20:0/20:5(5Z,8Z,11Z,14Z,17Z)/20:3n6); TG(20:0/20:5(5Z,8Z,11Z,14Z,17Z)/20:4(5Z,8Z,11Z,14Z)); TG(20:0/20:5(5Z,8Z,11Z,14Z,17Z)/22:2(13Z,16Z)); TG(20:0/20:5(5Z,8Z,11Z,14Z,17Z)/22:4(7Z,10Z,13Z,16Z)); TG(20:0/20:5(5Z,8Z,11Z,14Z,17Z)/22:5(4Z,7Z,10Z,13Z,16Z)); TG(20:0/20:5(5Z,8Z,11Z,14Z,17Z)/18:3(9Z,12Z,15Z)); TG(20:0/20:5(5Z,8Z,11Z,14Z,17Z)/18:4(6Z,9Z,12Z,15Z)); TG(20:0/20:5(5Z,8Z,11Z,14Z,17Z)/20:4(8Z,11Z,14Z,17Z)); TG(20:0/20:5(5Z,8Z,11Z,14Z,17Z)/20:5(5Z,8Z,11Z,14Z,17Z)); TG(20:0/20:5(5Z,8Z,11Z,14Z,17Z)/22:5(7Z,10Z,13Z,16Z,19Z)); TG(20:0/20:5(5Z,8Z,11Z,14Z,17Z)/22:6(4Z,7Z,10Z,13Z,16Z,19Z)); TG(20:0/20:5(5Z,8Z,11Z,14Z,17Z)/O-18:0); TG(20:0/22:5(7Z,10Z,13Z,16Z,19Z)/20:0); TG(20:0/22:5(7Z,10Z,13Z,16Z,19Z)/22:0); TG(20:0/22:5(7Z,10Z,13Z,16Z,19Z)/24:0); TG(20:0/22:5(7Z,10Z,13Z,16Z,19Z)/14:1(9Z)); TG(20:0/22:5(7Z,10Z,13Z,16Z,19Z)/16:1(9Z)); TG(20:0/22:5(7Z,10Z,13Z,16Z,19Z)/18:1(11Z)); TG(20:0/22:5(7Z,10Z,13Z,16Z,19Z)/18:1(9Z)); TG(20:0/22:5(7Z,10Z,13Z,16Z,19Z)/20:1(11Z)); TG(20:0/22:5(7Z,10Z,13Z,16Z,19Z)/20:3(5Z,8Z,11Z)); TG(20:0/22:5(7Z,10Z,13Z,16Z,19Z)/22:1(13Z)); TG(20:0/22:5(7Z,10Z,13Z,16Z,19Z)/24:1(15Z)); TG(20:0/22:5(7Z,10Z,13Z,16Z,19Z)/18:2(9Z,12Z)); TG(20:0/22:5(7Z,10Z,13Z,16Z,19Z)/18:3(6Z,9Z,12Z)); TG(20:0/22:5(7Z,10Z,13Z,16Z,19Z)/20:2n6); TG(20:0/22:5(7Z,10Z,13Z,16Z,19Z)/20:3n6); TG(20:0/22:5(7Z,10Z,13Z,16Z,19Z)/20:4(5Z,8Z,11Z,14Z)); TG(20:0/22:5(7Z,10Z,13Z,16Z,19Z)/22:2(13Z,16Z)); TG(20:0/22:5(7Z,10Z,13Z,16Z,19Z)/22:4(7Z,10Z,13Z,16Z)); TG(20:0/22:5(7Z,10Z,13Z,16Z,19Z)/22:5(4Z,7Z,10Z,13Z,16Z)); TG(20:0/22:5(7Z,10Z,13Z,16Z,19Z)/18:3(9Z,12Z,15Z)); TG(20:0/22:5(7Z,10Z,13Z,16Z,19Z)/18:4(6Z,9Z,12Z,15Z)); TG(20:0/22:5(7Z,10Z,13Z,16Z,19Z)/20:4(8Z,11Z,14Z,17Z)); TG(20:0/22:5(7Z,10Z,13Z,16Z,19Z)/20:5(5Z,8Z,11Z,14Z,17Z)); TG(20:0/22:5(7Z,10Z,13Z,16Z,19Z)/22:5(7Z,10Z,13Z,16Z,19Z)); TG(20:0/22:5(7Z,10Z,13Z,16Z,19Z)/22:6(4Z,7Z,10Z,13Z,16Z,19Z)); TG(20:0/22:5(7Z,10Z,13Z,16Z,19Z)/O-18:0); TG(20:0/22:6(4Z,7Z,10Z,13Z,16Z,19Z)/20:0); TG(20:0/22:6(4Z,7Z,10Z,13Z,16Z,19Z)/22:0); TG(20:0/22:6(4Z,7Z,10Z,13Z,16Z,19Z)/24:0); TG(20:0/22:6(4Z,7Z,10Z,13Z,16Z,19Z)/14:1(9Z)); TG(20:0/22:6(4Z,7Z,10Z,13Z,16Z,19Z)/16:1(9Z)); TG(20:0/22:6(4Z,7Z,10Z,13Z,16Z,19Z)/18:1(11Z)); TG(20:0/22:6(4Z,7Z,10Z,13Z,16Z,19Z)/18:1(9Z)); TG(20:0/22:6(4Z,7Z,10Z,13Z,16Z,19Z)/20:1(11Z)); TG(20:0/22:6(4Z,7Z,10Z,13Z,16Z,19Z)/20:3(5Z,8Z,11Z)); TG(20:0/22:6(4Z,7Z,10Z,13Z,16Z,19Z)/22:1(13Z)); TG(20:0/22:6(4Z,7Z,10Z,13Z,16Z,19Z)/24:1(15Z)); TG(20:0/22:6(4Z,7Z,10Z,13Z,16Z,19Z)/18:2(9Z,12Z)); TG(20:0/22:6(4Z,7Z,10Z,13Z,16Z,19Z)/18:3(6Z,9Z,12Z)); TG(20:0/22:6(4Z,7Z,10Z,13Z,16Z,19Z)/20:2n6); TG(20:0/22:6(4Z,7Z,10Z,13Z,16Z,19Z)/20:3n6); TG(20:0/22:6(4Z,7Z,10Z,13Z,16Z,19Z)/20:4(5Z,8Z,11Z,14Z)); TG(20:0/22:6(4Z,7Z,10Z,13Z,16Z,19Z)/22:2(13Z,16Z)); TG(20:0/22:6(4Z,7Z,10Z,13Z,16Z,19Z)/22:4(7Z,10Z,13Z,16Z)); TG(20:0/22:6(4Z,7Z,10Z,13Z,16Z,19Z)/22:5(4Z,7Z,10Z,13Z,16Z)); TG(20:0/22:6(4Z,7Z,10Z,13Z,16Z,19Z)/18:3(9Z,12Z,15Z)); TG(20:0/22:6(4Z,7Z,10Z,13Z,16Z,19Z)/18:4(6Z,9Z,12Z,15Z)); TG(20:0/22:6(4Z,7Z,10Z,13Z,16Z,19Z)/20:4(8Z,11Z,14Z,17Z)); TG(20:0/22:6(4Z,7Z,10Z,13Z,16Z,19Z)/20:5(5Z,8Z,11Z,14Z,17Z)); TG(20:0/22:6(4Z,7Z,10Z,13Z,16Z,19Z)/22:5(7Z,10Z,13Z,16Z,19Z)); TG(20:0/22:6(4Z,7Z,10Z,13Z,16Z,19Z)/22:6(4Z,7Z,10Z,13Z,16Z,19Z)); TG(20:0/22:6(4Z,7Z,10Z,13Z,16Z,19Z)/O-18:0); TG(20:0/O-18:0/20:0); TG(20:0/O-18:0/22:0); TG(20:0/O-18:0/24:0); TG(20:0/O-18:0/14:1(9Z)); TG(20:0/O-18:0/16:1(9Z)); TG(20:0/O-18:0/18:1(11Z)); TG(20:0/O-18:0/18:1(9Z)); TG(20:0/O-18:0/20:1(11Z)); TG(20:0/O-18:0/20:3(5Z,8Z,11Z)); TG(20:0/O-18:0/22:1(13Z)); TG(20:0/O-18:0/24:1(15Z)); TG(20:0/O-18:0/18:2(9Z,12Z)); TG(20:0/O-18:0/18:3(6Z,9Z,12Z)); TG(20:0/O-18:0/20:2n6); TG(20:0/O-18:0/20:3n6); TG(20:0/O-18:0/20:4(5Z,8Z,11Z,14Z)); TG(20:0/O-18:0/22:2(13Z,16Z)); TG(20:0/O-18:0/22:4(7Z,10Z,13Z,16Z)); TG(20:0/O-18:0/22:5(4Z,7Z,10Z,13Z,16Z)); TG(20:0/O-18:0/18:3(9Z,12Z,15Z)); TG(20:0/O-18:0/18:4(6Z,9Z,12Z,15Z)); TG(20:0/O-18:0/20:4(8Z,11Z,14Z,17Z)); TG(20:0/O-18:0/20:5(5Z,8Z,11Z,14Z,17Z)); TG(20:0/O-18:0/22:5(7Z,10Z,13Z,16Z,19Z)); TG(20:0/O-18:0/22:6(4Z,7Z,10Z,13Z,16Z,19Z)); TG(22:0/14:0/22:0); TG(22:0/14:0/24:0); TG(22:0/14:0/14:1(9Z)); TG(22:0/14:0/16:1(9Z)); TG(22:0/14:0/18:1(11Z)); TG(22:0/14:0/18:1(9Z)); TG(22:0/14:0/20:1(11Z)); TG(22:0/14:0/20:3(5Z,8Z,11Z)); TG(22:0/14:0/22:1(13Z)); TG(22:0/14:0/24:1(15Z)); TG(22:0/14:0/18:2(9Z,12Z)); TG(22:0/14:0/18:3(6Z,9Z,12Z)); TG(22:0/14:0/20:2n6); TG(22:0/14:0/20:3n6); TG(22:0/14:0/20:4(5Z,8Z,11Z,14Z)); TG(22:0/14:0/22:2(13Z,16Z)); TG(22:0/14:0/22:4(7Z,10Z,13Z,16Z)); TG(22:0/14:0/22:5(4Z,7Z,10Z,13Z,16Z)); TG(22:0/14:0/18:3(9Z,12Z,15Z)); TG(22:0/14:0/18:4(6Z,9Z,12Z,15Z)); TG(22:0/14:0/20:4(8Z,11Z,14Z,17Z)); TG(22:0/14:0/20:5(5Z,8Z,11Z,14Z,17Z)); TG(22:0/14:0/22:5(7Z,10Z,13Z,16Z,19Z)); TG(22:0/14:0/22:6(4Z,7Z,10Z,13Z,16Z,19Z)); TG(22:0/14:0/O-18:0); TG(22:0/15:0/22:0); TG(22:0/15:0/24:0); TG(22:0/15:0/14:1(9Z)); TG(22:0/15:0/16:1(9Z)); TG(22:0/15:0/18:1(11Z)); TG(22:0/15:0/18:1(9Z)); TG(22:0/15:0/20:1(11Z)); TG(22:0/15:0/20:3(5Z,8Z,11Z)); TG(22:0/15:0/22:1(13Z)); TG(22:0/15:0/24:1(15Z)); TG(22:0/15:0/18:2(9Z,12Z)); TG(22:0/15:0/18:3(6Z,9Z,12Z)); TG(22:0/15:0/20:2n6); TG(22:0/15:0/20:3n6); TG(22:0/15:0/20:4(5Z,8Z,11Z,14Z)); TG(22:0/15:0/22:2(13Z,16Z)); TG(22:0/15:0/22:4(7Z,10Z,13Z,16Z)); TG(22:0/15:0/22:5(4Z,7Z,10Z,13Z,16Z)); TG(22:0/15:0/18:3(9Z,12Z,15Z)); TG(22:0/15:0/18:4(6Z,9Z,12Z,15Z)); TG(22:0/15:0/20:4(8Z,11Z,14Z,17Z)); TG(22:0/15:0/20:5(5Z,8Z,11Z,14Z,17Z)); TG(22:0/15:0/22:5(7Z,10Z,13Z,16Z,19Z)); TG(22:0/15:0/22:6(4Z,7Z,10Z,13Z,16Z,19Z)); TG(22:0/15:0/O-18:0); TG(22:0/16:0/22:0); TG(22:0/16:0/24:0); TG(22:0/16:0/14:1(9Z)); TG(22:0/16:0/16:1(9Z)); TG(22:0/16:0/18:1(11Z)); TG(22:0/16:0/18:1(9Z)); TG(22:0/16:0/20:1(11Z)); TG(22:0/16:0/20:3(5Z,8Z,11Z)); TG(22:0/16:0/22:1(13Z)); TG(22:0/16:0/24:1(15Z)); TG(22:0/16:0/18:2(9Z,12Z)); TG(22:0/16:0/18:3(6Z,9Z,12Z)); TG(22:0/16:0/20:2n6); TG(22:0/16:0/20:3n6); TG(22:0/16:0/20:4(5Z,8Z,11Z,14Z)); TG(22:0/16:0/22:2(13Z,16Z)); TG(22:0/16:0/22:4(7Z,10Z,13Z,16Z)); TG(22:0/16:0/22:5(4Z,7Z,10Z,13Z,16Z)); TG(22:0/16:0/18:3(9Z,12Z,15Z)); TG(22:0/16:0/18:4(6Z,9Z,12Z,15Z)); TG(22:0/16:0/20:4(8Z,11Z,14Z,17Z)); TG(22:0/16:0/20:5(5Z,8Z,11Z,14Z,17Z)); TG(22:0/16:0/22:5(7Z,10Z,13Z,16Z,19Z)); TG(22:0/16:0/22:6(4Z,7Z,10Z,13Z,16Z,19Z)); TG(22:0/16:0/O-18:0); TG(22:0/18:0/22:0); TG(22:0/18:0/24:0); TG(22:0/18:0/14:1(9Z)); TG(22:0/18:0/16:1(9Z)); TG(22:0/18:0/18:1(11Z)); TG(22:0/18:0/18:1(9Z)); TG(22:0/18:0/20:1(11Z)); TG(22:0/18:0/20:3(5Z,8Z,11Z)); TG(22:0/18:0/22:1(13Z)); TG(22:0/18:0/24:1(15Z)); TG(22:0/18:0/18:2(9Z,12Z)); TG(22:0/18:0/18:3(6Z,9Z,12Z)); TG(22:0/18:0/20:2n6); TG(22:0/18:0/20:3n6); TG(22:0/18:0/20:4(5Z,8Z,11Z,14Z)); TG(22:0/18:0/22:2(13Z,16Z)); TG(22:0/18:0/22:4(7Z,10Z,13Z,16Z)); TG(22:0/18:0/22:5(4Z,7Z,10Z,13Z,16Z)); TG(22:0/18:0/18:3(9Z,12Z,15Z)); TG(22:0/18:0/18:4(6Z,9Z,12Z,15Z)); TG(22:0/18:0/20:4(8Z,11Z,14Z,17Z)); TG(22:0/18:0/20:5(5Z,8Z,11Z,14Z,17Z)); TG(22:0/18:0/22:5(7Z,10Z,13Z,16Z,19Z)); TG(22:0/18:0/22:6(4Z,7Z,10Z,13Z,16Z,19Z)); TG(22:0/18:0/O-18:0); TG(22:0/20:0/22:0); TG(22:0/20:0/24:0); TG(22:0/20:0/14:1(9Z)); TG(22:0/20:0/16:1(9Z)); TG(22:0/20:0/18:1(11Z)); TG(22:0/20:0/18:1(9Z)); TG(22:0/20:0/20:1(11Z)); TG(22:0/20:0/20:3(5Z,8Z,11Z)); TG(22:0/20:0/22:1(13Z)); TG(22:0/20:0/24:1(15Z)); TG(22:0/20:0/18:2(9Z,12Z)); TG(22:0/20:0/18:3(6Z,9Z,12Z)); TG(22:0/20:0/20:2n6); TG(22:0/20:0/20:3n6); TG(22:0/20:0/20:4(5Z,8Z,11Z,14Z)); TG(22:0/20:0/22:2(13Z,16Z)); TG(22:0/20:0/22:4(7Z,10Z,13Z,16Z)); TG(22:0/20:0/22:5(4Z,7Z,10Z,13Z,16Z)); TG(22:0/20:0/18:3(9Z,12Z,15Z)); TG(22:0/20:0/18:4(6Z,9Z,12Z,15Z)); TG(22:0/20:0/20:4(8Z,11Z,14Z,17Z)); TG(22:0/20:0/20:5(5Z,8Z,11Z,14Z,17Z)); TG(22:0/20:0/22:5(7Z,10Z,13Z,16Z,19Z)); TG(22:0/20:0/22:6(4Z,7Z,10Z,13Z,16Z,19Z)); TG(22:0/20:0/O-18:0); TG(22:0/22:0/22:0); TG(22:0/22:0/24:0); TG(22:0/22:0/14:1(9Z)); TG(22:0/22:0/16:1(9Z)); TG(22:0/22:0/18:1(11Z)); TG(22:0/22:0/18:1(9Z)); TG(22:0/22:0/20:1(11Z)); TG(22:0/22:0/20:3(5Z,8Z,11Z)); TG(22:0/22:0/22:1(13Z)); TG(22:0/22:0/24:1(15Z)); TG(22:0/22:0/18:2(9Z,12Z)); TG(22:0/22:0/18:3(6Z,9Z,12Z)); TG(22:0/22:0/20:2n6); TG(22:0/22:0/20:3n6); TG(22:0/22:0/20:4(5Z,8Z,11Z,14Z)); TG(22:0/22:0/22:2(13Z,16Z)); TG(22:0/22:0/22:4(7Z,10Z,13Z,16Z)); TG(22:0/22:0/22:5(4Z,7Z,10Z,13Z,16Z)); TG(22:0/22:0/18:3(9Z,12Z,15Z)); TG(22:0/22:0/18:4(6Z,9Z,12Z,15Z)); TG(22:0/22:0/20:4(8Z,11Z,14Z,17Z)); TG(22:0/22:0/20:5(5Z,8Z,11Z,14Z,17Z)); TG(22:0/22:0/22:5(7Z,10Z,13Z,16Z,19Z)); TG(22:0/22:0/22:6(4Z,7Z,10Z,13Z,16Z,19Z)); TG(22:0/22:0/O-18:0); TG(22:0/24:0/22:0); TG(22:0/24:0/24:0); TG(22:0/24:0/14:1(9Z)); TG(22:0/24:0/16:1(9Z)); TG(22:0/24:0/18:1(11Z)); TG(22:0/24:0/18:1(9Z)); TG(22:0/24:0/20:1(11Z)); TG(22:0/24:0/20:3(5Z,8Z,11Z)); TG(22:0/24:0/22:1(13Z)); TG(22:0/24:0/24:1(15Z)); TG(22:0/24:0/18:2(9Z,12Z)); TG(22:0/24:0/18:3(6Z,9Z,12Z)); TG(22:0/24:0/20:2n6); TG(22:0/24:0/20:3n6); TG(22:0/24:0/20:4(5Z,8Z,11Z,14Z)); TG(22:0/24:0/22:2(13Z,16Z)); TG(22:0/24:0/22:4(7Z,10Z,13Z,16Z)); TG(22:0/24:0/22:5(4Z,7Z,10Z,13Z,16Z)); TG(22:0/24:0/18:3(9Z,12Z,15Z)); TG(22:0/24:0/18:4(6Z,9Z,12Z,15Z)); TG(22:0/24:0/20:4(8Z,11Z,14Z,17Z)); TG(22:0/24:0/20:5(5Z,8Z,11Z,14Z,17Z)); TG(22:0/24:0/22:5(7Z,10Z,13Z,16Z,19Z)); TG(22:0/24:0/22:6(4Z,7Z,10Z,13Z,16Z,19Z)); TG(22:0/24:0/O-18:0); TG(22:0/14:1(9Z)/22:0); TG(22:0/14:1(9Z)/24:0); TG(22:0/14:1(9Z)/14:1(9Z)); TG(22:0/14:1(9Z)/16:1(9Z)); TG(22:0/14:1(9Z)/18:1(11Z)); TG(22:0/14:1(9Z)/18:1(9Z)); TG(22:0/14:1(9Z)/20:1(11Z)); TG(22:0/14:1(9Z)/20:3(5Z,8Z,11Z)); TG(22:0/14:1(9Z)/22:1(13Z)); TG(22:0/14:1(9Z)/24:1(15Z)); TG(22:0/14:1(9Z)/18:2(9Z,12Z)); TG(22:0/14:1(9Z)/18:3(6Z,9Z,12Z)); TG(22:0/14:1(9Z)/20:2n6); TG(22:0/14:1(9Z)/20:3n6); TG(22:0/14:1(9Z)/20:4(5Z,8Z,11Z,14Z)); TG(22:0/14:1(9Z)/22:2(13Z,16Z)); TG(22:0/14:1(9Z)/22:4(7Z,10Z,13Z,16Z)); TG(22:0/14:1(9Z)/22:5(4Z,7Z,10Z,13Z,16Z)); TG(22:0/14:1(9Z)/18:3(9Z,12Z,15Z)); TG(22:0/14:1(9Z)/18:4(6Z,9Z,12Z,15Z)); TG(22:0/14:1(9Z)/20:4(8Z,11Z,14Z,17Z)); TG(22:0/14:1(9Z)/20:5(5Z,8Z,11Z,14Z,17Z)); TG(22:0/14:1(9Z)/22:5(7Z,10Z,13Z,16Z,19Z)); TG(22:0/14:1(9Z)/22:6(4Z,7Z,10Z,13Z,16Z,19Z)); TG(22:0/14:1(9Z)/O-18:0); TG(22:0/16:1(9Z)/22:0); TG(22:0/16:1(9Z)/24:0); TG(22:0/16:1(9Z)/14:1(9Z)); TG(22:0/16:1(9Z)/16:1(9Z)); TG(22:0/16:1(9Z)/18:1(11Z)); TG(22:0/16:1(9Z)/18:1(9Z)); TG(22:0/16:1(9Z)/20:1(11Z)); TG(22:0/16:1(9Z)/20:3(5Z,8Z,11Z)); TG(22:0/16:1(9Z)/22:1(13Z)); TG(22:0/16:1(9Z)/24:1(15Z)); TG(22:0/16:1(9Z)/18:2(9Z,12Z)); TG(22:0/16:1(9Z)/18:3(6Z,9Z,12Z)); TG(22:0/16:1(9Z)/20:2n6); TG(22:0/16:1(9Z)/20:3n6); TG(22:0/16:1(9Z)/20:4(5Z,8Z,11Z,14Z)); TG(22:0/16:1(9Z)/22:2(13Z,16Z)); TG(22:0/16:1(9Z)/22:4(7Z,10Z,13Z,16Z)); TG(22:0/16:1(9Z)/22:5(4Z,7Z,10Z,13Z,16Z)); TG(22:0/16:1(9Z)/18:3(9Z,12Z,15Z)); TG(22:0/16:1(9Z)/18:4(6Z,9Z,12Z,15Z)); TG(22:0/16:1(9Z)/20:4(8Z,11Z,14Z,17Z)); TG(22:0/16:1(9Z)/20:5(5Z,8Z,11Z,14Z,17Z)); TG(22:0/16:1(9Z)/22:5(7Z,10Z,13Z,16Z,19Z)); TG(22:0/16:1(9Z)/22:6(4Z,7Z,10Z,13Z,16Z,19Z)); TG(22:0/16:1(9Z)/O-18:0); TG(22:0/18:1(11Z)/22:0); TG(22:0/18:1(11Z)/24:0); TG(22:0/18:1(11Z)/14:1(9Z)); TG(22:0/18:1(11Z)/16:1(9Z)); TG(22:0/18:1(11Z)/18:1(11Z)); TG(22:0/18:1(11Z)/18:1(9Z)); TG(22:0/18:1(11Z)/20:1(11Z)); TG(22:0/18:1(11Z)/20:3(5Z,8Z,11Z)); TG(22:0/18:1(11Z)/22:1(13Z)); TG(22:0/18:1(11Z)/24:1(15Z)); TG(22:0/18:1(11Z)/18:2(9Z,12Z)); TG(22:0/18:1(11Z)/18:3(6Z,9Z,12Z)); TG(22:0/18:1(11Z)/20:2n6); TG(22:0/18:1(11Z)/20:3n6); TG(22:0/18:1(11Z)/20:4(5Z,8Z,11Z,14Z)); TG(22:0/18:1(11Z)/22:2(13Z,16Z)); TG(22:0/18:1(11Z)/22:4(7Z,10Z,13Z,16Z)); TG(22:0/18:1(11Z)/22:5(4Z,7Z,10Z,13Z,16Z)); TG(22:0/18:1(11Z)/18:3(9Z,12Z,15Z)); TG(22:0/18:1(11Z)/18:4(6Z,9Z,12Z,15Z)); TG(22:0/18:1(11Z)/20:4(8Z,11Z,14Z,17Z)); TG(22:0/18:1(11Z)/20:5(5Z,8Z,11Z,14Z,17Z)); TG(22:0/18:1(11Z)/22:5(7Z,10Z,13Z,16Z,19Z)); TG(22:0/18:1(11Z)/22:6(4Z,7Z,10Z,13Z,16Z,19Z)); TG(22:0/18:1(11Z)/O-18:0); TG(22:0/18:1(9Z)/22:0); TG(22:0/18:1(9Z)/24:0); TG(22:0/18:1(9Z)/14:1(9Z)); TG(22:0/18:1(9Z)/16:1(9Z)); TG(22:0/18:1(9Z)/18:1(11Z)); TG(22:0/18:1(9Z)/18:1(9Z)); TG(22:0/18:1(9Z)/20:1(11Z)); TG(22:0/18:1(9Z)/20:3(5Z,8Z,11Z)); TG(22:0/18:1(9Z)/22:1(13Z)); TG(22:0/18:1(9Z)/24:1(15Z)); TG(22:0/18:1(9Z)/18:2(9Z,12Z)); TG(22:0/18:1(9Z)/18:3(6Z,9Z,12Z)); TG(22:0/18:1(9Z)/20:2n6); TG(22:0/18:1(9Z)/20:3n6); TG(22:0/18:1(9Z)/20:4(5Z,8Z,11Z,14Z)); TG(22:0/18:1(9Z)/22:2(13Z,16Z)); TG(22:0/18:1(9Z)/22:4(7Z,10Z,13Z,16Z)); TG(22:0/18:1(9Z)/22:5(4Z,7Z,10Z,13Z,16Z)); TG(22:0/18:1(9Z)/18:3(9Z,12Z,15Z)); TG(22:0/18:1(9Z)/18:4(6Z,9Z,12Z,15Z)); TG(22:0/18:1(9Z)/20:4(8Z,11Z,14Z,17Z)); TG(22:0/18:1(9Z)/20:5(5Z,8Z,11Z,14Z,17Z)); TG(22:0/18:1(9Z)/22:5(7Z,10Z,13Z,16Z,19Z)); TG(22:0/18:1(9Z)/22:6(4Z,7Z,10Z,13Z,16Z,19Z)); TG(22:0/18:1(9Z)/O-18:0); TG(22:0/20:1(11Z)/22:0); TG(22:0/20:1(11Z)/24:0); TG(22:0/20:1(11Z)/14:1(9Z)); TG(22:0/20:1(11Z)/16:1(9Z)); TG(22:0/20:1(11Z)/18:1(11Z)); TG(22:0/20:1(11Z)/18:1(9Z)); TG(22:0/20:1(11Z)/20:1(11Z)); TG(22:0/20:1(11Z)/20:3(5Z,8Z,11Z)); TG(22:0/20:1(11Z)/22:1(13Z)); TG(22:0/20:1(11Z)/24:1(15Z)); TG(22:0/20:1(11Z)/18:2(9Z,12Z)); TG(22:0/20:1(11Z)/18:3(6Z,9Z,12Z)); TG(22:0/20:1(11Z)/20:2n6); TG(22:0/20:1(11Z)/20:3n6); TG(22:0/20:1(11Z)/20:4(5Z,8Z,11Z,14Z)); TG(22:0/20:1(11Z)/22:2(13Z,16Z)); TG(22:0/20:1(11Z)/22:4(7Z,10Z,13Z,16Z)); TG(22:0/20:1(11Z)/22:5(4Z,7Z,10Z,13Z,16Z)); TG(22:0/20:1(11Z)/18:3(9Z,12Z,15Z)); TG(22:0/20:1(11Z)/18:4(6Z,9Z,12Z,15Z)); TG(22:0/20:1(11Z)/20:4(8Z,11Z,14Z,17Z)); TG(22:0/20:1(11Z)/20:5(5Z,8Z,11Z,14Z,17Z)); TG(22:0/20:1(11Z)/22:5(7Z,10Z,13Z,16Z,19Z)); TG(22:0/20:1(11Z)/22:6(4Z,7Z,10Z,13Z,16Z,19Z)); TG(22:0/20:1(11Z)/O-18:0); TG(22:0/20:3(5Z,8Z,11Z)/22:0); TG(22:0/20:3(5Z,8Z,11Z)/24:0); TG(22:0/20:3(5Z,8Z,11Z)/14:1(9Z)); TG(22:0/20:3(5Z,8Z,11Z)/16:1(9Z)); TG(22:0/20:3(5Z,8Z,11Z)/18:1(11Z)); TG(22:0/20:3(5Z,8Z,11Z)/18:1(9Z)); TG(22:0/20:3(5Z,8Z,11Z)/20:1(11Z)); TG(22:0/20:3(5Z,8Z,11Z)/20:3(5Z,8Z,11Z)); TG(22:0/20:3(5Z,8Z,11Z)/22:1(13Z)); TG(22:0/20:3(5Z,8Z,11Z)/24:1(15Z)); TG(22:0/20:3(5Z,8Z,11Z)/18:2(9Z,12Z)); TG(22:0/20:3(5Z,8Z,11Z)/18:3(6Z,9Z,12Z)); TG(22:0/20:3(5Z,8Z,11Z)/20:2n6); TG(22:0/20:3(5Z,8Z,11Z)/20:3n6); TG(22:0/20:3(5Z,8Z,11Z)/20:4(5Z,8Z,11Z,14Z)); TG(22:0/20:3(5Z,8Z,11Z)/22:2(13Z,16Z)); TG(22:0/20:3(5Z,8Z,11Z)/22:4(7Z,10Z,13Z,16Z)); TG(22:0/20:3(5Z,8Z,11Z)/22:5(4Z,7Z,10Z,13Z,16Z)); TG(22:0/20:3(5Z,8Z,11Z)/18:3(9Z,12Z,15Z)); TG(22:0/20:3(5Z,8Z,11Z)/18:4(6Z,9Z,12Z,15Z)); TG(22:0/20:3(5Z,8Z,11Z)/20:4(8Z,11Z,14Z,17Z)); TG(22:0/20:3(5Z,8Z,11Z)/20:5(5Z,8Z,11Z,14Z,17Z)); TG(22:0/20:3(5Z,8Z,11Z)/22:5(7Z,10Z,13Z,16Z,19Z)); TG(22:0/20:3(5Z,8Z,11Z)/22:6(4Z,7Z,10Z,13Z,16Z,19Z)); TG(22:0/20:3(5Z,8Z,11Z)/O-18:0); TG(22:0/22:1(13Z)/22:0); TG(22:0/22:1(13Z)/24:0); TG(22:0/22:1(13Z)/14:1(9Z)); TG(22:0/22:1(13Z)/16:1(9Z)); TG(22:0/22:1(13Z)/18:1(11Z)); TG(22:0/22:1(13Z)/18:1(9Z)); TG(22:0/22:1(13Z)/20:1(11Z)); TG(22:0/22:1(13Z)/20:3(5Z,8Z,11Z))